m9-EX_glc_e:3.72-EX_fru_e:0.66Context_Model (extrevaro/e-merlin): Glutamate metabolism
Organism: Pseudomonas putida KT2440
10 reactions and 10 genes.
The model file names no subsystems; reactions are grouped by the subsystem or pathway that their identifiers have in BiGG, VMH, KEGG or MetaCyc, so a group may be only a fragment of its pathway.

- L-Glutamate 5-phosphate + H+ + NADPH -> L-Glutamate 5-semialdehyde + NADP+ + Phosphate in the cytosol. Glutamate-5-semialdehyde dehydrogenase (EC 1.2.1.41), encoded by PP_4811.
- L-Glutamate 5-phosphate + H+ + NADPH <-> L-Glutamate 5-semialdehyde + NADP+ + Phosphate in the cytosol. Glutamate-5-semialdehyde dehydrogenase (EC 1.2.1.41), encoded by PP_4811.
- L-Glutamine + H2O -> L-Glutamate + Ammonium in the periplasm. Glutaminase (EC 1.4.1.13, 1.4.7.1, 3.5.1.2), encoded by PP_2453.
- ATP C10H12N5O13P3 + L-Glutamate + Ammonium -> ADP C10H12N5O10P2 + L-Glutamine + H+ + Phosphate in the cytosol. Glutamine synthetase (EC 6.3.1.2), encoded by PP_5046.
- ATP C10H12N5O13P3 + L-Glutamine + L-Glutamyl-tRNA(Gln) + H2O -> ADP C10H12N5O10P2 + L-Glutamate + L-Glutaminyl-tRNA(Gln) + H+ + Phosphate in the cytosol. Glutamyl-tRNA(Gln) amidotransferase (EC 6.3.5.7), encoded by PP_0930 and PP_0931 and PP_0932.
- ATP C10H12N5O13P3 + L-Cysteine + L-Glutamate -> ADP C10H12N5O10P2 + Gamma-L-Glutamyl-L-cysteine + H+ + Phosphate in the cytosol. Gamma-glutamylcysteine synthetase (EC 6.3.2.2), encoded by PP_0243.
- L-Glutamate + H2O + NAD+ <-> 2-Oxoglutarate + H+ + NADH + Ammonium in the cytosol. Glutamate dehydrogenase  NAD (EC 1.4.1.2, 1.4.1.3, 1.4.1.4), encoded by PP_2080.
- L-Glutamate + H2O + NADP+ <-> 2-Oxoglutarate + H+ + NADPH + Ammonium in the cytosol. Glutamate dehydrogenase (NADP) (EC 1.4.1.13, 1.4.1.3, 1.4.1.4), encoded by PP_0675.
- ATP C10H12N5O13P3 + L-Glutamate + Ammonium -> ADP C10H12N5O10P2 + L-Glutamine + H+ + Phosphate in the cytosol. Glutamine synthetase (EC 6.3.1.2), encoded by PP_5046.
- ATP C10H12N5O13P3 + L-Cysteine + L-Glutamate -> ADP C10H12N5O10P2 + Gamma-L-Glutamyl-L-cysteine + H+ + Phosphate in the cytosol. Gamma-glutamylcysteine synthetase (EC 6.3.2.2), encoded by PP_0243 or PP_3253.

Genes: PP_4811, PP_5046, PP_0930, PP_0931, PP_0932, PP_0243, PP_2080, PP_0675, PP_2453, PP_3253